Vibrio cholerae O1 biovar eltor str. N16961 SEED model (ModelSEED/ProjectNotebooks): Ubiquinone Biosynthesis
Organism: Vibrio cholerae O1 biovar El Tor str. N16961
8 reactions and 9 genes.

1. chorismate pyruvate-lyase (4-hydroxybenzoate-forming), EC 4.1.3.40
   Chorismate => Pyruvate + 4-Hydroxybenzoate  (cytosol)
   Genes: peg.95

2. Hydroxybenzoate octaprenyltransferase, EC 2.5.1.-
   4-Hydroxybenzoate + Farnesylfarnesylgeraniol => PPi + 3-Octaprenyl-4-hydroxybenzoate  (cytosol)
   Genes: peg.94

3. Octaprenyl-hydroxybenzoate decarboxylase, EC 4.1.1.-
   H+ + 3-Octaprenyl-4-hydroxybenzoate => CO2 + 2-Octaprenylphenol  (cytosol)
   Genes: peg.2510 or peg.305

4. rxn03394, EC 1.14.13.-
   NADPH + O2 + H+ + 2-Octaprenylphenol => H2O + NADP + 2-Octaprenyl-6-hydroxyphenol  (cytosol)
   Genes: peg.85

5. 2-octaprenyl-6-hydroxyphenol methylase, EC 2.1.1.64
   S-Adenosyl-L-methionine + 2-Octaprenyl-6-hydroxyphenol <=> S-Adenosyl-homocysteine + H+ + 2-Octaprenyl-6-methoxyphenol  (cytosol)
   Genes: peg.4168

6. 2-octaprenyl-6-methoxyphenol hydroxylase
   O2 + 2-Octaprenyl-6-methoxyphenol => H2O + 2-Octaprenyl-6-methoxy-1,4-benzoquinone  (cytosol)
   Genes: peg.2445

7. rxn03397, EC 2.1.1.-
   S-Adenosyl-L-methionine + 2-Octaprenyl-6-methoxy-1,4-benzoquinone => S-Adenosyl-homocysteine + H+ + 2-Octaprenyl-3-methyl-6-methoxy-1,4-benzoquinone  (cytosol)
   Genes: peg.83

8. 2-Octaprenyl-3-methyl-6-methoxy-1,4-benzoquinone ,NADPH2:oxygen, EC 1.14.13.-
   NADPH + O2 + 2-Octaprenyl-3-methyl-6-methoxy-1,4-benzoquinone => H2O + NADP + 2-Octaprenyl-3-methyl-5-hydroxy-6-methoxy-1,4-benzoquinone  (cytosol)
   Genes: peg.2444

Genes: peg.95, peg.2444, peg.2510, peg.305, peg.4168, peg.85, peg.2445, peg.83, peg.94